One subsystem of Path2Models BMID000000142475, a genome-scale metabolic model of Lactobacillus casei (strain BD-II): 1 reaction and 1 gene.
The model assigns no subsystems; reactions are grouped by the KEGG pathway of their KEGG reaction, so a group may be only a fragment of its pathway. Arrows are two-way because the pipeline did not curate directions.

reaction | equation | compartment | EC | gene rule | PMID
Acetyl-CoA:acetyl-CoA C-acetyltransferase | CoA + acetoacetyl-CoA(4-) <-> 2 acetyl-CoA(4-) | intracellular | 2.3.1.16, 2.3.1.9 | LCBD_1983 | -

Subsystem: Lysine degradation